modelKMX_Inulinase (edkerk/pcSecYeastSpecies): Reactions with no subsystem (part 54 of 106)
Organism: an organism or community that the file does not name
17131 reactions and 738 genes.

12136. r_KLMA_10783_subunit_degradation
   364 ATP + 364 H2O + KLMA 10783 subunit → 364 H+ + 364 ADP + 364 phosphate + 22 L-glycine + 18 L-serine + 16 L-glutamate + 10 L-glutamine + 10 L-aspartate + 28 L-alanine + 14 L-asparagine + 4 L-arginine + 19 L-threonine + 4 L-cysteine + 5 L-tryptophan + 7 L-methionine + 15 L-leucine + 32 L-valine + 13 L-isoleucine + 21 L-lysine + 13 L-proline + 5 L-histidine + 12 L-phenylalanine + 13 L-tyrosine  (cytoplasm)

12137. KLMA_10787_Post_translation_PSTA_sec_RAC_complex
   KLMA 10787 peptide → KLMA 10787 translocate 1  (cytoplasm)

12138. KLMA_10787_Post_translation_PSTA_sec_Ssa1_Ydj1_Snl1_complex
   ATP + H2O + KLMA 10787 translocate 1 → H+ + ADP + phosphate + KLMA 10787 translocate 2  (cytoplasm)

12139. KLMA_10787_Post_translation_PSTA_sec_SEC61SEC63C_complex
   KLMA 10787 translocate 2 → KLMA 10787 translocate 3  (cytoplasm)

12140. KLMA_10788 signal peptide recognition
   KLMA 10788 peptide → KLMA 10788 translocate 1  (cytoplasm)

12141. KLMA_10788 signal peptide recognition
   KLMA 10788 translocate 1 → KLMA 10788 translocate 2  (cytoplasm)

12142. Biding of KLMA_10788-SRPC-SRC to the translocator SEC61C SRCPC and SRC dissociation
   2 H2O + 2 GTP + KLMA 10788 translocate 2 → H+ + 2 phosphate + 2 GDP + KLMA 10788 translocate 3  (cytoplasm)

12143. Biding of KLMA_10788-SRPC-SRC to the translocator SEC61C alternative SRCPC and SRC dissociation
   2 H2O + 2 GTP + KLMA 10788 translocate 2 → H+ + 2 phosphate + 2 GDP + KLMA 10788 translocate 3  (cytoplasm)

12144. KLMA_10789_Post_translation_PSTA_sec_RAC_complex
   KLMA 10789 peptide → KLMA 10789 translocate 1  (cytoplasm)

12145. KLMA_10789_Post_translation_PSTA_sec_Ssa1_Ydj1_Snl1_complex
   ATP + H2O + KLMA 10789 translocate 1 → H+ + ADP + phosphate + KLMA 10789 translocate 2  (cytoplasm)

12146. KLMA_10789_Post_translation_PSTA_sec_SEC61SEC63C_complex
   KLMA 10789 translocate 2 → KLMA 10789 translocate 3  (cytoplasm)

12147. KLMA_10811 signal peptide recognition
   KLMA 10811 peptide → KLMA 10811 translocate 1  (cytoplasm)

12148. KLMA_10811 signal peptide recognition
   KLMA 10811 translocate 1 → KLMA 10811 translocate 2  (cytoplasm)

12149. Biding of KLMA_10811-SRPC-SRC to the translocator SEC61C SRCPC and SRC dissociation
   2 H2O + 2 GTP + KLMA 10811 translocate 2 → H+ + 2 phosphate + 2 GDP + KLMA 10811 translocate 3  (cytoplasm)

12150. Biding of KLMA_10811-SRPC-SRC to the translocator SEC61C alternative SRCPC and SRC dissociation
   2 H2O + 2 GTP + KLMA 10811 translocate 2 → H+ + 2 phosphate + 2 GDP + KLMA 10811 translocate 3  (cytoplasm)

12151. KLMA_10818 folding into c
   KLMA 10818 peptide → KLMA 10818 folding  (cytoplasm)

12152. KLMA_10818 Misfolding
   KLMA 10818 folding → KLMA 10818 misfolding  (cytoplasm)

12153. KLMA_10818 Misfolding
   KLMA 10818 misfolding → KLMA 10818 subunit  (cytoplasm)

12154. r_KLMA_10818_subunit_degradation
   273 ATP + 273 H2O + KLMA 10818 subunit → 273 H+ + 273 ADP + 273 phosphate + 8 L-glycine + 13 L-serine + 16 L-glutamate + 14 L-glutamine + 8 L-aspartate + 9 L-alanine + 15 L-asparagine + 6 L-arginine + 9 L-threonine + 4 L-cysteine + L-tryptophan + 6 L-methionine + 20 L-leucine + 13 L-valine + 15 L-isoleucine + 14 L-lysine + 14 L-proline + 5 L-histidine + 15 L-phenylalanine + 6 L-tyrosine  (cytoplasm)

12155. KLMA_10819 folding into c
   KLMA 10819 peptide → KLMA 10819 folding  (cytoplasm)

12156. KLMA_10819 Misfolding
   KLMA 10819 folding → KLMA 10819 misfolding  (cytoplasm)

12157. KLMA_10819 Misfolding
   KLMA 10819 misfolding → KLMA 10819 subunit  (cytoplasm)

12158. r_KLMA_10819_subunit_degradation
   574 ATP + 574 H2O + KLMA 10819 subunit → 574 H+ + 574 ADP + 574 phosphate + 28 L-glycine + 34 L-serine + 33 L-glutamate + 16 L-glutamine + 22 L-aspartate + 31 L-alanine + 20 L-asparagine + 14 L-arginine + 20 L-threonine + 7 L-cysteine + 8 L-tryptophan + 9 L-methionine + 41 L-leucine + 30 L-valine + 34 L-isoleucine + 30 L-lysine + 11 L-proline + 14 L-histidine + 21 L-phenylalanine + 20 L-tyrosine  (cytoplasm)

12159. KLMA_10831 signal peptide recognition
   KLMA 10831 peptide → KLMA 10831 translocate 1  (cytoplasm)

12160. KLMA_10831 signal peptide recognition
   KLMA 10831 translocate 1 → KLMA 10831 translocate 2  (cytoplasm)

12161. Biding of KLMA_10831-SRPC-SRC to the translocator SEC61C SRCPC and SRC dissociation
   2 H2O + 2 GTP + KLMA 10831 translocate 2 → H+ + 2 phosphate + 2 GDP + KLMA 10831 translocate 3  (cytoplasm)

12162. Biding of KLMA_10831-SRPC-SRC to the translocator SEC61C alternative SRCPC and SRC dissociation
   2 H2O + 2 GTP + KLMA 10831 translocate 2 → H+ + 2 phosphate + 2 GDP + KLMA 10831 translocate 3  (cytoplasm)

12163. KLMA_10832 folding into c
   KLMA 10832 peptide → KLMA 10832 folding  (cytoplasm)

12164. KLMA_10832 Misfolding
   KLMA 10832 folding → KLMA 10832 misfolding  (cytoplasm)

12165. KLMA_10832 Misfolding
   KLMA 10832 misfolding → KLMA 10832 subunit  (cytoplasm)

12166. r_KLMA_10832_subunit_degradation
   409 ATP + 409 H2O + KLMA 10832 subunit → 409 H+ + 409 ADP + 409 phosphate + 27 L-glycine + 22 L-serine + 20 L-glutamate + 11 L-glutamine + 15 L-aspartate + 20 L-alanine + 17 L-asparagine + 10 L-arginine + 15 L-threonine + 4 L-cysteine + 10 L-methionine + 28 L-leucine + 20 L-valine + 22 L-isoleucine + 23 L-lysine + 17 L-proline + 4 L-histidine + 19 L-phenylalanine + 12 L-tyrosine  (cytoplasm)

12167. KLMA_10834 signal peptide recognition
   KLMA 10834 peptide → KLMA 10834 translocate 1  (cytoplasm)

12168. KLMA_10834 signal peptide recognition
   KLMA 10834 translocate 1 → KLMA 10834 translocate 2  (cytoplasm)

12169. Biding of KLMA_10834-SRPC-SRC to the translocator SEC61C SRCPC and SRC dissociation
   2 H2O + 2 GTP + KLMA 10834 translocate 2 → H+ + 2 phosphate + 2 GDP + KLMA 10834 translocate 3  (cytoplasm)

12170. Biding of KLMA_10834-SRPC-SRC to the translocator SEC61C alternative SRCPC and SRC dissociation
   2 H2O + 2 GTP + KLMA 10834 translocate 2 → H+ + 2 phosphate + 2 GDP + KLMA 10834 translocate 3  (cytoplasm)

12171. KLMA_10836_Post_translation_PSTA_sec_RAC_complex
   KLMA 10836 peptide → KLMA 10836 translocate 1  (cytoplasm)

12172. KLMA_10836_Post_translation_PSTA_sec_Ssa1_Ydj1_Snl1_complex
   ATP + H2O + KLMA 10836 translocate 1 → H+ + ADP + phosphate + KLMA 10836 translocate 2  (cytoplasm)

12173. KLMA_10836_Post_translation_PSTA_sec_SEC61SEC63C_complex
   KLMA 10836 translocate 2 → KLMA 10836 translocate 3  (cytoplasm)

12174. KLMA_20004_Post_translation_PSTA_sec_RAC_complex
   KLMA 20004 peptide → KLMA 20004 translocate 1  (cytoplasm)

12175. KLMA_20004_Post_translation_PSTA_sec_Ssa1_Ydj1_Snl1_complex
   ATP + H2O + KLMA 20004 translocate 1 → H+ + ADP + phosphate + KLMA 20004 translocate 2  (cytoplasm)

12176. KLMA_20004_Post_translation_PSTA_sec_SEC61SEC63C_complex
   KLMA 20004 translocate 2 → KLMA 20004 translocate 3  (cytoplasm)

12177. KLMA_20008 signal peptide recognition
   KLMA 20008 peptide → KLMA 20008 translocate 1  (cytoplasm)

12178. KLMA_20008 signal peptide recognition
   KLMA 20008 translocate 1 → KLMA 20008 translocate 2  (cytoplasm)

12179. Biding of KLMA_20008-SRPC-SRC to the translocator SEC61C SRCPC and SRC dissociation
   2 H2O + 2 GTP + KLMA 20008 translocate 2 → H+ + 2 phosphate + 2 GDP + KLMA 20008 translocate 3  (cytoplasm)

12180. Biding of KLMA_20008-SRPC-SRC to the translocator SEC61C alternative SRCPC and SRC dissociation
   2 H2O + 2 GTP + KLMA 20008 translocate 2 → H+ + 2 phosphate + 2 GDP + KLMA 20008 translocate 3  (cytoplasm)

12181. KLMA_20009_Post_translation_PSTA_sec_RAC_complex
   KLMA 20009 peptide → KLMA 20009 translocate 1  (cytoplasm)

12182. KLMA_20009_Post_translation_PSTA_sec_Ssa1_Ydj1_Snl1_complex
   ATP + H2O + KLMA 20009 translocate 1 → H+ + ADP + phosphate + KLMA 20009 translocate 2  (cytoplasm)

12183. KLMA_20009_Post_translation_PSTA_sec_SEC61SEC63C_complex
   KLMA 20009 translocate 2 → KLMA 20009 translocate 3  (cytoplasm)

12184. KLMA_20023 folding into c
   KLMA 20023 peptide → KLMA 20023 folding  (cytoplasm)

12185. KLMA_20023 Misfolding
   KLMA 20023 folding → KLMA 20023 misfolding  (cytoplasm)

12186. KLMA_20023 Misfolding
   KLMA 20023 misfolding → KLMA 20023 subunit  (cytoplasm)

12187. r_KLMA_20023_subunit_degradation
   1147 ATP + 1147 H2O + KLMA 20023 subunit → 1147 H+ + 1147 ADP + 1147 phosphate + 48 L-glycine + 72 L-serine + 60 L-glutamate + 38 L-glutamine + 54 L-aspartate + 54 L-alanine + 43 L-asparagine + 38 L-arginine + 46 L-threonine + 11 L-cysteine + 20 L-tryptophan + 18 L-methionine + 87 L-leucine + 55 L-valine + 56 L-isoleucine + 68 L-lysine + 37 L-proline + 16 L-histidine + 31 L-phenylalanine + 32 L-tyrosine  (cytoplasm)

12188. KLMA_20033_Post_translation_PSTA_sec_RAC_complex
   KLMA 20033 peptide → KLMA 20033 translocate 1  (cytoplasm)

12189. KLMA_20033_Post_translation_PSTA_sec_Ssa1_Ydj1_Snl1_complex
   ATP + H2O + KLMA 20033 translocate 1 → H+ + ADP + phosphate + KLMA 20033 translocate 2  (cytoplasm)

12190. KLMA_20033_Post_translation_PSTA_sec_SEC61SEC63C_complex
   KLMA 20033 translocate 2 → KLMA 20033 translocate 3  (cytoplasm)

12191. KLMA_20042 folding into c
   KLMA 20042 peptide → KLMA 20042 folding  (cytoplasm)

12192. KLMA_20042 Misfolding
   KLMA 20042 folding → KLMA 20042 misfolding  (cytoplasm)

12193. KLMA_20042 Misfolding
   KLMA 20042 misfolding → KLMA 20042 subunit  (cytoplasm)

12194. r_KLMA_20042_subunit_degradation
   679 ATP + 679 H2O + KLMA 20042 subunit → 679 H+ + 679 ADP + 679 phosphate + 35 L-glycine + 34 L-serine + 33 L-glutamate + 16 L-glutamine + 34 L-aspartate + 38 L-alanine + 25 L-asparagine + 27 L-arginine + 30 L-threonine + 4 L-cysteine + 5 L-tryptophan + 12 L-methionine + 44 L-leucine + 40 L-valine + 31 L-isoleucine + 29 L-lysine + 34 L-proline + 17 L-histidine + 21 L-phenylalanine + 15 L-tyrosine  (cytoplasm)

12195. KLMA_20046 folding into c
   KLMA 20046 peptide → KLMA 20046 folding  (cytoplasm)

12196. KLMA_20046 Misfolding
   KLMA 20046 folding → KLMA 20046 misfolding  (cytoplasm)

12197. KLMA_20046 Misfolding
   KLMA 20046 misfolding → KLMA 20046 subunit  (cytoplasm)

12198. r_KLMA_20046_subunit_degradation
   921 ATP + 921 H2O + KLMA 20046 subunit → 921 H+ + 921 ADP + 921 phosphate + 70 L-glycine + 47 L-serine + 48 L-glutamate + 30 L-glutamine + 37 L-aspartate + 62 L-alanine + 22 L-asparagine + 31 L-arginine + 38 L-threonine + 5 L-cysteine + 5 L-tryptophan + 12 L-methionine + 62 L-leucine + 62 L-valine + 40 L-isoleucine + 42 L-lysine + 31 L-proline + 19 L-histidine + 28 L-phenylalanine + 19 L-tyrosine  (cytoplasm)

12199. KLMA_20048_Post_translation_PSTA_sec_RAC_complex
   KLMA 20048 peptide → KLMA 20048 translocate 1  (cytoplasm)

12200. KLMA_20048_Post_translation_PSTA_sec_Ssa1_Ydj1_Snl1_complex
   ATP + H2O + KLMA 20048 translocate 1 → H+ + ADP + phosphate + KLMA 20048 translocate 2  (cytoplasm)

12201. KLMA_20048_Post_translation_PSTA_sec_SEC61SEC63C_complex
   KLMA 20048 translocate 2 → KLMA 20048 translocate 3  (cytoplasm)

12202. KLMA_20050 folding into c
   KLMA 20050 peptide → KLMA 20050 folding  (cytoplasm)

12203. KLMA_20050 Misfolding
   KLMA 20050 folding → KLMA 20050 misfolding  (cytoplasm)

12204. KLMA_20050 Misfolding
   KLMA 20050 misfolding → KLMA 20050 subunit  (cytoplasm)

12205. r_KLMA_20050_subunit_degradation
   447 ATP + 447 H2O + KLMA 20050 subunit → 447 H+ + 447 ADP + 447 phosphate + 18 L-glycine + 22 L-serine + 29 L-glutamate + 18 L-glutamine + 29 L-aspartate + 17 L-alanine + 17 L-asparagine + 15 L-arginine + 10 L-threonine + 3 L-cysteine + 5 L-tryptophan + 12 L-methionine + 25 L-leucine + 11 L-valine + 21 L-isoleucine + 32 L-lysine + 12 L-proline + 14 L-histidine + 15 L-phenylalanine + 20 L-tyrosine  (cytoplasm)

12206. KLMA_20074 folding into c
   KLMA 20074 peptide → KLMA 20074 folding  (cytoplasm)

12207. KLMA_20074 Misfolding
   KLMA 20074 folding → KLMA 20074 misfolding  (cytoplasm)

12208. KLMA_20074 Misfolding
   KLMA 20074 misfolding → KLMA 20074 subunit  (cytoplasm)

12209. r_KLMA_20074_subunit_degradation
   1470 ATP + 1470 H2O + KLMA 20074 subunit → 1470 H+ + 1470 ADP + 1470 phosphate + 68 L-glycine + 134 L-serine + 82 L-glutamate + 49 L-glutamine + 55 L-aspartate + 62 L-alanine + 60 L-asparagine + 50 L-arginine + 43 L-threonine + 11 L-cysteine + 13 L-tryptophan + 25 L-methionine + 95 L-leucine + 92 L-valine + 61 L-isoleucine + 61 L-lysine + 61 L-proline + 34 L-histidine + 50 L-phenylalanine + 26 L-tyrosine  (cytoplasm)

12210. KLMA_20085 signal peptide recognition
   KLMA 20085 peptide → KLMA 20085 translocate 1  (cytoplasm)

12211. KLMA_20085 signal peptide recognition
   KLMA 20085 translocate 1 → KLMA 20085 translocate 2  (cytoplasm)

12212. Biding of KLMA_20085-SRPC-SRC to the translocator SEC61C SRCPC and SRC dissociation
   2 H2O + 2 GTP + KLMA 20085 translocate 2 → H+ + 2 phosphate + 2 GDP + KLMA 20085 translocate 3  (cytoplasm)

12213. Biding of KLMA_20085-SRPC-SRC to the translocator SEC61C alternative SRCPC and SRC dissociation
   2 H2O + 2 GTP + KLMA 20085 translocate 2 → H+ + 2 phosphate + 2 GDP + KLMA 20085 translocate 3  (cytoplasm)

12214. KLMA_20086 folding into c
   KLMA 20086 peptide → KLMA 20086 folding  (cytoplasm)

12215. KLMA_20086 Misfolding
   KLMA 20086 folding → KLMA 20086 misfolding  (cytoplasm)

12216. KLMA_20086 Misfolding
   KLMA 20086 misfolding → KLMA 20086 subunit  (cytoplasm)

12217. r_KLMA_20086_subunit_degradation
   464 ATP + 464 H2O + KLMA 20086 subunit → 464 H+ + 464 ADP + 464 phosphate + 28 L-glycine + 22 L-serine + 16 L-glutamate + 11 L-glutamine + 22 L-aspartate + 26 L-alanine + 17 L-asparagine + 17 L-arginine + 27 L-threonine + 6 L-cysteine + 2 L-tryptophan + 8 L-methionine + 43 L-leucine + 21 L-valine + 25 L-isoleucine + 12 L-lysine + 28 L-proline + 6 L-histidine + 10 L-phenylalanine + 11 L-tyrosine  (cytoplasm)

12218. KLMA_20093 signal peptide recognition
   KLMA 20093 peptide → KLMA 20093 translocate 1  (cytoplasm)

12219. KLMA_20093 signal peptide recognition
   KLMA 20093 translocate 1 → KLMA 20093 translocate 2  (cytoplasm)

12220. Biding of KLMA_20093-SRPC-SRC to the translocator SEC61C SRCPC and SRC dissociation
   2 H2O + 2 GTP + KLMA 20093 translocate 2 → H+ + 2 phosphate + 2 GDP + KLMA 20093 translocate 3  (cytoplasm)

12221. Biding of KLMA_20093-SRPC-SRC to the translocator SEC61C alternative SRCPC and SRC dissociation
   2 H2O + 2 GTP + KLMA 20093 translocate 2 → H+ + 2 phosphate + 2 GDP + KLMA 20093 translocate 3  (cytoplasm)

12222. KLMA_20098 folding into c
   KLMA 20098 peptide → KLMA 20098 folding  (cytoplasm)

12223. KLMA_20098 Misfolding
   KLMA 20098 folding → KLMA 20098 misfolding  (cytoplasm)

12224. KLMA_20098 Misfolding
   KLMA 20098 misfolding → KLMA 20098 subunit  (cytoplasm)

12225. r_KLMA_20098_subunit_degradation
   338 ATP + 338 H2O + KLMA 20098 subunit → 338 H+ + 338 ADP + 338 phosphate + 12 L-glycine + 16 L-serine + 17 L-glutamate + 9 L-glutamine + 17 L-aspartate + 32 L-alanine + 10 L-asparagine + 11 L-arginine + 10 L-threonine + 6 L-tryptophan + 4 L-methionine + 29 L-leucine + 16 L-valine + 13 L-isoleucine + 25 L-lysine + 16 L-proline + 6 L-histidine + 5 L-phenylalanine + 7 L-tyrosine  (cytoplasm)

12226. KLMA_20099_Post_translation_PSTA_sec_RAC_complex
   KLMA 20099 peptide → KLMA 20099 translocate 1  (cytoplasm)

12227. KLMA_20099_Post_translation_PSTA_sec_Ssa1_Ydj1_Snl1_complex
   ATP + H2O + KLMA 20099 translocate 1 → H+ + ADP + phosphate + KLMA 20099 translocate 2  (cytoplasm)

12228. KLMA_20099_Post_translation_PSTA_sec_SEC61SEC63C_complex
   KLMA 20099 translocate 2 → KLMA 20099 translocate 3  (cytoplasm)

12229. KLMA_20110 folding into c
   KLMA 20110 peptide → KLMA 20110 folding  (cytoplasm)

12230. KLMA_20110 Misfolding
   KLMA 20110 folding → KLMA 20110 misfolding  (cytoplasm)

12231. KLMA_20110 Misfolding
   KLMA 20110 misfolding → KLMA 20110 subunit  (cytoplasm)

12232. r_KLMA_20110_subunit_degradation
   1008 ATP + 1008 H2O + KLMA 20110 subunit → 1008 H+ + 1008 ADP + 1008 phosphate + 39 L-glycine + 60 L-serine + 65 L-glutamate + 36 L-glutamine + 51 L-aspartate + 37 L-alanine + 53 L-asparagine + 42 L-arginine + 37 L-threonine + 9 L-cysteine + L-tryptophan + 14 L-methionine + 89 L-leucine + 46 L-valine + 55 L-isoleucine + 53 L-lysine + 33 L-proline + 13 L-histidine + 22 L-phenylalanine + 22 L-tyrosine  (cytoplasm)

12233. KLMA_20114 signal peptide recognition
   KLMA 20114 peptide → KLMA 20114 translocate 1  (cytoplasm)

12234. KLMA_20114 signal peptide recognition
   KLMA 20114 translocate 1 → KLMA 20114 translocate 2  (cytoplasm)

12235. Biding of KLMA_20114-SRPC-SRC to the translocator SEC61C SRCPC and SRC dissociation
   2 H2O + 2 GTP + KLMA 20114 translocate 2 → H+ + 2 phosphate + 2 GDP + KLMA 20114 translocate 3  (cytoplasm)

12236. Biding of KLMA_20114-SRPC-SRC to the translocator SEC61C alternative SRCPC and SRC dissociation
   2 H2O + 2 GTP + KLMA 20114 translocate 2 → H+ + 2 phosphate + 2 GDP + KLMA 20114 translocate 3  (cytoplasm)

12237. KLMA_20129_Post_translation_PSTA_sec_RAC_complex
   KLMA 20129 peptide → KLMA 20129 translocate 1  (cytoplasm)

12238. KLMA_20129_Post_translation_PSTA_sec_Ssa1_Ydj1_Snl1_complex
   ATP + H2O + KLMA 20129 translocate 1 → H+ + ADP + phosphate + KLMA 20129 translocate 2  (cytoplasm)

12239. KLMA_20129_Post_translation_PSTA_sec_SEC61SEC63C_complex
   KLMA 20129 translocate 2 → KLMA 20129 translocate 3  (cytoplasm)

12240. KLMA_20151 signal peptide recognition
   KLMA 20151 peptide → KLMA 20151 translocate 1  (cytoplasm)

12241. KLMA_20151 signal peptide recognition
   KLMA 20151 translocate 1 → KLMA 20151 translocate 2  (cytoplasm)

12242. Biding of KLMA_20151-SRPC-SRC to the translocator SEC61C SRCPC and SRC dissociation
   2 H2O + 2 GTP + KLMA 20151 translocate 2 → H+ + 2 phosphate + 2 GDP + KLMA 20151 translocate 3  (cytoplasm)

12243. Biding of KLMA_20151-SRPC-SRC to the translocator SEC61C alternative SRCPC and SRC dissociation
   2 H2O + 2 GTP + KLMA 20151 translocate 2 → H+ + 2 phosphate + 2 GDP + KLMA 20151 translocate 3  (cytoplasm)

12244. KLMA_20153 folding into c
   KLMA 20153 peptide → KLMA 20153 folding  (cytoplasm)

12245. KLMA_20153 Misfolding
   KLMA 20153 folding → KLMA 20153 misfolding  (cytoplasm)

12246. KLMA_20153 Misfolding
   KLMA 20153 misfolding → KLMA 20153 subunit  (cytoplasm)

12247. r_KLMA_20153_subunit_degradation
   556 ATP + 556 H2O + KLMA 20153 subunit → 556 H+ + 556 ADP + 556 phosphate + 27 L-glycine + 35 L-serine + 18 L-glutamate + 20 L-glutamine + 26 L-aspartate + 21 L-alanine + 33 L-asparagine + 16 L-arginine + 18 L-threonine + 6 L-cysteine + 10 L-tryptophan + 14 L-methionine + 48 L-leucine + 34 L-valine + 21 L-isoleucine + 22 L-lysine + 21 L-proline + 7 L-histidine + 12 L-phenylalanine + 20 L-tyrosine  (cytoplasm)

12248. KLMA_20155 folding into c
   KLMA 20155 peptide → KLMA 20155 folding  (cytoplasm)

12249. KLMA_20155 Misfolding
   KLMA 20155 folding → KLMA 20155 misfolding  (cytoplasm)

12250. KLMA_20155 Misfolding
   KLMA 20155 misfolding → KLMA 20155 subunit  (cytoplasm)

12251. r_KLMA_20155_subunit_degradation
   917 ATP + 917 H2O + KLMA 20155 subunit → 917 H+ + 917 ADP + 917 phosphate + 45 L-glycine + 53 L-serine + 55 L-glutamate + 26 L-glutamine + 40 L-aspartate + 40 L-alanine + 32 L-asparagine + 36 L-arginine + 40 L-threonine + 16 L-cysteine + 3 L-tryptophan + 13 L-methionine + 79 L-leucine + 46 L-valine + 51 L-isoleucine + 42 L-lysine + 25 L-proline + 23 L-histidine + 25 L-phenylalanine + 17 L-tyrosine  (cytoplasm)

12252. KLMA_20165 folding into c
   KLMA 20165 peptide → KLMA 20165 folding  (cytoplasm)

12253. KLMA_20165 Misfolding
   KLMA 20165 folding → KLMA 20165 misfolding  (cytoplasm)

12254. KLMA_20165 Misfolding
   KLMA 20165 misfolding → KLMA 20165 subunit  (cytoplasm)

12255. r_KLMA_20165_subunit_degradation
   295 ATP + 295 H2O + KLMA 20165 subunit → 295 H+ + 295 ADP + 295 phosphate + 16 L-glycine + 12 L-serine + 15 L-glutamate + 9 L-glutamine + 18 L-aspartate + 14 L-alanine + 7 L-asparagine + 9 L-arginine + 10 L-threonine + 4 L-cysteine + 2 L-tryptophan + 9 L-methionine + 23 L-leucine + 13 L-valine + 14 L-isoleucine + 24 L-lysine + 16 L-proline + 5 L-histidine + 5 L-phenylalanine + 3 L-tyrosine  (cytoplasm)

12256. KLMA_20181 folding into c
   KLMA 20181 peptide → KLMA 20181 folding  (cytoplasm)

12257. KLMA_20181 Misfolding
   KLMA 20181 folding → KLMA 20181 misfolding  (cytoplasm)

12258. KLMA_20181 Misfolding
   KLMA 20181 misfolding → KLMA 20181 subunit  (cytoplasm)

12259. r_KLMA_20181_subunit_degradation
   479 ATP + 479 H2O + KLMA 20181 subunit → 479 H+ + 479 ADP + 479 phosphate + 30 L-glycine + 13 L-serine + 29 L-glutamate + 20 L-glutamine + 17 L-aspartate + 20 L-alanine + 14 L-asparagine + 20 L-arginine + 14 L-threonine + 8 L-cysteine + 8 L-tryptophan + 12 L-methionine + 35 L-leucine + 29 L-valine + 21 L-isoleucine + 20 L-lysine + 20 L-proline + 10 L-histidine + 20 L-phenylalanine + 10 L-tyrosine  (cytoplasm)

12260. KLMA_20193_Post_translation_PSTA_sec_RAC_complex
   KLMA 20193 peptide → KLMA 20193 translocate 1  (cytoplasm)

12261. KLMA_20193_Post_translation_PSTA_sec_Ssa1_Ydj1_Snl1_complex
   ATP + H2O + KLMA 20193 translocate 1 → H+ + ADP + phosphate + KLMA 20193 translocate 2  (cytoplasm)

12262. KLMA_20193_Post_translation_PSTA_sec_SEC61SEC63C_complex
   KLMA 20193 translocate 2 → KLMA 20193 translocate 3  (cytoplasm)

12263. KLMA_20202_Post_translation_PSTA_sec_RAC_complex
   KLMA 20202 peptide → KLMA 20202 translocate 1  (cytoplasm)

12264. KLMA_20202_Post_translation_PSTA_sec_Ssa1_Ydj1_Snl1_complex
   ATP + H2O + KLMA 20202 translocate 1 → H+ + ADP + phosphate + KLMA 20202 translocate 2  (cytoplasm)

12265. KLMA_20202_Post_translation_PSTA_sec_SEC61SEC63C_complex
   KLMA 20202 translocate 2 → KLMA 20202 translocate 3  (cytoplasm)

12266. KLMA_20208_Post_translation_PSTA_sec_RAC_complex
   KLMA 20208 peptide → KLMA 20208 translocate 1  (cytoplasm)

12267. KLMA_20208_Post_translation_PSTA_sec_Ssa1_Ydj1_Snl1_complex
   ATP + H2O + KLMA 20208 translocate 1 → H+ + ADP + phosphate + KLMA 20208 translocate 2  (cytoplasm)

12268. KLMA_20208_Post_translation_PSTA_sec_SEC61SEC63C_complex
   KLMA 20208 translocate 2 → KLMA 20208 translocate 3  (cytoplasm)

12269. KLMA_20220 folding into c
   KLMA 20220 peptide → KLMA 20220 folding  (cytoplasm)

12270. KLMA_20220 Misfolding
   KLMA 20220 folding → KLMA 20220 misfolding  (cytoplasm)

12271. KLMA_20220 Misfolding
   KLMA 20220 misfolding → KLMA 20220 subunit  (cytoplasm)

12272. r_KLMA_20220_subunit_degradation
   534 ATP + 534 H2O + KLMA 20220 subunit → 534 H+ + 534 ADP + 534 phosphate + 49 L-glycine + 26 L-serine + 25 L-glutamate + 16 L-glutamine + 16 L-aspartate + 42 L-alanine + 17 L-asparagine + 14 L-arginine + 21 L-threonine + 6 L-cysteine + 11 L-methionine + 38 L-leucine + 34 L-valine + 26 L-isoleucine + 30 L-lysine + 15 L-proline + 5 L-histidine + 13 L-phenylalanine + 8 L-tyrosine  (cytoplasm)

12273. KLMA_20221 signal peptide recognition
   KLMA 20221 peptide → KLMA 20221 translocate 1  (cytoplasm)

12274. KLMA_20221 signal peptide recognition
   KLMA 20221 translocate 1 → KLMA 20221 translocate 2  (cytoplasm)

12275. Biding of KLMA_20221-SRPC-SRC to the translocator SEC61C SRCPC and SRC dissociation
   2 H2O + 2 GTP + KLMA 20221 translocate 2 → H+ + 2 phosphate + 2 GDP + KLMA 20221 translocate 3  (cytoplasm)

12276. Biding of KLMA_20221-SRPC-SRC to the translocator SEC61C alternative SRCPC and SRC dissociation
   2 H2O + 2 GTP + KLMA 20221 translocate 2 → H+ + 2 phosphate + 2 GDP + KLMA 20221 translocate 3  (cytoplasm)

12277. KLMA_20246 folding into c
   KLMA 20246 peptide → KLMA 20246 folding  (cytoplasm)

12278. KLMA_20246 Misfolding
   KLMA 20246 folding → KLMA 20246 misfolding  (cytoplasm)

12279. KLMA_20246 Misfolding
   KLMA 20246 misfolding → KLMA 20246 subunit  (cytoplasm)

12280. r_KLMA_20246_subunit_degradation
   516 ATP + 516 H2O + KLMA 20246 subunit → 516 H+ + 516 ADP + 516 phosphate + 19 L-glycine + 36 L-serine + 31 L-glutamate + 15 L-glutamine + 23 L-aspartate + 30 L-alanine + 17 L-asparagine + 12 L-arginine + 31 L-threonine + 4 L-cysteine + 6 L-tryptophan + 7 L-methionine + 43 L-leucine + 20 L-valine + 17 L-isoleucine + 31 L-lysine + 17 L-proline + 7 L-histidine + 20 L-phenylalanine + 12 L-tyrosine  (cytoplasm)

12281. KLMA_20256 folding into c
   KLMA 20256 peptide → KLMA 20256 folding  (cytoplasm)

12282. KLMA_20256 Misfolding
   KLMA 20256 folding → KLMA 20256 misfolding  (cytoplasm)

12283. KLMA_20256 Misfolding
   KLMA 20256 misfolding → KLMA 20256 subunit  (cytoplasm)

12284. r_KLMA_20256_subunit_degradation
   1173 ATP + 1173 H2O + KLMA 20256 subunit → 1173 H+ + 1173 ADP + 1173 phosphate + 55 L-glycine + 54 L-serine + 65 L-glutamate + 44 L-glutamine + 60 L-aspartate + 53 L-alanine + 49 L-asparagine + 44 L-arginine + 45 L-threonine + 5 L-cysteine + 17 L-tryptophan + 15 L-methionine + 80 L-leucine + 53 L-valine + 70 L-isoleucine + 59 L-lysine + 36 L-proline + 23 L-histidine + 41 L-phenylalanine + 36 L-tyrosine  (cytoplasm)

12285. KLMA_20258_Post_translation_PSTA_sec_RAC_complex
   KLMA 20258 peptide → KLMA 20258 translocate 1  (cytoplasm)

12286. KLMA_20258_Post_translation_PSTA_sec_Ssa1_Ydj1_Snl1_complex
   ATP + H2O + KLMA 20258 translocate 1 → H+ + ADP + phosphate + KLMA 20258 translocate 2  (cytoplasm)

12287. KLMA_20258_Post_translation_PSTA_sec_SEC61SEC63C_complex
   KLMA 20258 translocate 2 → KLMA 20258 translocate 3  (cytoplasm)

12288. KLMA_20259 folding into c
   KLMA 20259 peptide → KLMA 20259 folding  (cytoplasm)

12289. KLMA_20259 Misfolding
   KLMA 20259 folding → KLMA 20259 misfolding  (cytoplasm)

12290. KLMA_20259 Misfolding
   KLMA 20259 misfolding → KLMA 20259 subunit  (cytoplasm)

12291. r_KLMA_20259_subunit_degradation
   646 ATP + 646 H2O + KLMA 20259 subunit → 646 H+ + 646 ADP + 646 phosphate + 37 L-glycine + 42 L-serine + 35 L-glutamate + 17 L-glutamine + 32 L-aspartate + 27 L-alanine + 13 L-asparagine + 17 L-arginine + 25 L-threonine + 5 L-cysteine + 8 L-tryptophan + 11 L-methionine + 38 L-leucine + 27 L-valine + 37 L-isoleucine + 36 L-lysine + 30 L-proline + 13 L-histidine + 28 L-phenylalanine + 20 L-tyrosine  (cytoplasm)

12292. KLMA_20262_Post_translation_PSTA_sec_RAC_complex
   KLMA 20262 peptide → KLMA 20262 translocate 1  (cytoplasm)

12293. KLMA_20262_Post_translation_PSTA_sec_Ssa1_Ydj1_Snl1_complex
   ATP + H2O + KLMA 20262 translocate 1 → H+ + ADP + phosphate + KLMA 20262 translocate 2  (cytoplasm)

12294. KLMA_20262_Post_translation_PSTA_sec_SEC61SEC63C_complex
   KLMA 20262 translocate 2 → KLMA 20262 translocate 3  (cytoplasm)

12295. KLMA_20272 signal peptide recognition
   KLMA 20272 peptide → KLMA 20272 translocate 1  (cytoplasm)

12296. KLMA_20272 signal peptide recognition
   KLMA 20272 translocate 1 → KLMA 20272 translocate 2  (cytoplasm)

12297. Biding of KLMA_20272-SRPC-SRC to the translocator SEC61C SRCPC and SRC dissociation
   2 H2O + 2 GTP + KLMA 20272 translocate 2 → H+ + 2 phosphate + 2 GDP + KLMA 20272 translocate 3  (cytoplasm)

12298. Biding of KLMA_20272-SRPC-SRC to the translocator SEC61C alternative SRCPC and SRC dissociation
   2 H2O + 2 GTP + KLMA 20272 translocate 2 → H+ + 2 phosphate + 2 GDP + KLMA 20272 translocate 3  (cytoplasm)

12299. KLMA_20276 folding into c
   KLMA 20276 peptide → KLMA 20276 folding  (cytoplasm)

12300. KLMA_20276 Misfolding
   KLMA 20276 folding → KLMA 20276 misfolding  (cytoplasm)

12301. KLMA_20276 Misfolding
   KLMA 20276 misfolding → KLMA 20276 subunit  (cytoplasm)

12302. r_KLMA_20276_subunit_degradation
   799 ATP + 799 H2O + KLMA 20276 subunit → 799 H+ + 799 ADP + 799 phosphate + 31 L-glycine + 49 L-serine + 45 L-glutamate + 27 L-glutamine + 41 L-aspartate + 30 L-alanine + 29 L-asparagine + 25 L-arginine + 28 L-threonine + 12 L-cysteine + 13 L-tryptophan + 13 L-methionine + 66 L-leucine + 35 L-valine + 38 L-isoleucine + 35 L-lysine + 35 L-proline + 17 L-histidine + 25 L-phenylalanine + 22 L-tyrosine  (cytoplasm)

12303. KLMA_20284 signal peptide recognition
   KLMA 20284 peptide → KLMA 20284 translocate 1  (cytoplasm)

12304. KLMA_20284 signal peptide recognition
   KLMA 20284 translocate 1 → KLMA 20284 translocate 2  (cytoplasm)

12305. Biding of KLMA_20284-SRPC-SRC to the translocator SEC61C SRCPC and SRC dissociation
   2 H2O + 2 GTP + KLMA 20284 translocate 2 → H+ + 2 phosphate + 2 GDP + KLMA 20284 translocate 3  (cytoplasm)

12306. Biding of KLMA_20284-SRPC-SRC to the translocator SEC61C alternative SRCPC and SRC dissociation
   2 H2O + 2 GTP + KLMA 20284 translocate 2 → H+ + 2 phosphate + 2 GDP + KLMA 20284 translocate 3  (cytoplasm)

12307. KLMA_20288 folding into c
   KLMA 20288 peptide → KLMA 20288 folding  (cytoplasm)

12308. KLMA_20288 Misfolding
   KLMA 20288 folding → KLMA 20288 misfolding  (cytoplasm)

12309. KLMA_20288 Misfolding
   KLMA 20288 misfolding → KLMA 20288 subunit  (cytoplasm)

12310. r_KLMA_20288_subunit_degradation
   640 ATP + 640 H2O + KLMA 20288 subunit → 640 H+ + 640 ADP + 640 phosphate + 34 L-glycine + 35 L-serine + 31 L-glutamate + 11 L-glutamine + 36 L-aspartate + 34 L-alanine + 22 L-asparagine + 13 L-arginine + 32 L-threonine + 2 L-cysteine + 4 L-tryptophan + 7 L-methionine + 49 L-leucine + 38 L-valine + 41 L-isoleucine + 42 L-lysine + 20 L-proline + 13 L-histidine + 16 L-phenylalanine + 14 L-tyrosine  (cytoplasm)

12311. KLMA_20290 folding into c
   KLMA 20290 peptide → KLMA 20290 folding  (cytoplasm)

12312. KLMA_20290 Misfolding
   KLMA 20290 folding → KLMA 20290 misfolding  (cytoplasm)

12313. KLMA_20290 Misfolding
   KLMA 20290 misfolding → KLMA 20290 subunit  (cytoplasm)

12314. r_KLMA_20290_subunit_degradation
   445 ATP + 445 H2O + KLMA 20290 subunit → 445 H+ + 445 ADP + 445 phosphate + 28 L-glycine + 19 L-serine + 22 L-glutamate + 7 L-glutamine + 22 L-aspartate + 33 L-alanine + 8 L-asparagine + 19 L-arginine + 9 L-threonine + 9 L-cysteine + 2 L-tryptophan + 8 L-methionine + 33 L-leucine + 21 L-valine + 27 L-isoleucine + 20 L-lysine + 19 L-proline + 10 L-histidine + 14 L-phenylalanine + 14 L-tyrosine  (cytoplasm)

12315. KLMA_20296 folding into c
   KLMA 20296 peptide → KLMA 20296 folding  (cytoplasm)

12316. KLMA_20296 Misfolding
   KLMA 20296 folding → KLMA 20296 misfolding  (cytoplasm)

12317. KLMA_20296 Misfolding
   KLMA 20296 misfolding → KLMA 20296 subunit  (cytoplasm)

12318. r_KLMA_20296_subunit_degradation
   462 ATP + 462 H2O + KLMA 20296 subunit → 462 H+ + 462 ADP + 462 phosphate + 24 L-glycine + 36 L-serine + 19 L-glutamate + 7 L-glutamine + 23 L-aspartate + 24 L-alanine + 14 L-asparagine + 19 L-arginine + 26 L-threonine + 3 L-cysteine + 3 L-tryptophan + 9 L-methionine + 21 L-leucine + 23 L-valine + 31 L-isoleucine + 23 L-lysine + 17 L-proline + 9 L-histidine + 12 L-phenylalanine + 14 L-tyrosine  (cytoplasm)

12319. KLMA_20304 folding into c
   KLMA 20304 peptide → KLMA 20304 folding  (cytoplasm)

12320. KLMA_20304 Misfolding
   KLMA 20304 folding → KLMA 20304 misfolding  (cytoplasm)

12321. KLMA_20304 Misfolding
   KLMA 20304 misfolding → KLMA 20304 subunit  (cytoplasm)

12322. r_KLMA_20304_subunit_degradation
   464 ATP + 464 H2O + KLMA 20304 subunit → 464 H+ + 464 ADP + 464 phosphate + 28 L-glycine + 38 L-serine + 14 L-glutamate + 21 L-glutamine + 18 L-aspartate + 25 L-alanine + 12 L-asparagine + 6 L-arginine + 25 L-threonine + 4 L-cysteine + 3 L-tryptophan + 5 L-methionine + 36 L-leucine + 34 L-valine + 24 L-isoleucine + 25 L-lysine + 11 L-proline + 7 L-histidine + 13 L-phenylalanine + 9 L-tyrosine  (cytoplasm)

12323. KLMA_20305 folding into c
   KLMA 20305 peptide → KLMA 20305 folding  (cytoplasm)

12324. KLMA_20305 Misfolding
   KLMA 20305 folding → KLMA 20305 misfolding  (cytoplasm)

12325. KLMA_20305 Misfolding
   KLMA 20305 misfolding → KLMA 20305 subunit  (cytoplasm)

12326. r_KLMA_20305_subunit_degradation
   609 ATP + 609 H2O + KLMA 20305 subunit → 609 H+ + 609 ADP + 609 phosphate + 36 L-glycine + 28 L-serine + 34 L-glutamate + 17 L-glutamine + 22 L-aspartate + 38 L-alanine + 19 L-asparagine + 23 L-arginine + 24 L-threonine + 4 L-cysteine + 2 L-tryptophan + 12 L-methionine + 39 L-leucine + 32 L-valine + 29 L-isoleucine + 33 L-lysine + 26 L-proline + 13 L-histidine + 18 L-phenylalanine + 21 L-tyrosine  (cytoplasm)

12327. KLMA_20308_Post_translation_PSTA_sec_RAC_complex
   KLMA 20308 peptide → KLMA 20308 translocate 1  (cytoplasm)

12328. KLMA_20308_Post_translation_PSTA_sec_Ssa1_Ydj1_Snl1_complex
   ATP + H2O + KLMA 20308 translocate 1 → H+ + ADP + phosphate + KLMA 20308 translocate 2  (cytoplasm)

12329. KLMA_20308_Post_translation_PSTA_sec_SEC61SEC63C_complex
   KLMA 20308 translocate 2 → KLMA 20308 translocate 3  (cytoplasm)

12330. KLMA_20319 signal peptide recognition
   KLMA 20319 peptide → KLMA 20319 translocate 1  (cytoplasm)

12331. KLMA_20319 signal peptide recognition
   KLMA 20319 translocate 1 → KLMA 20319 translocate 2  (cytoplasm)

12332. Biding of KLMA_20319-SRPC-SRC to the translocator SEC61C SRCPC and SRC dissociation
   2 H2O + 2 GTP + KLMA 20319 translocate 2 → H+ + 2 phosphate + 2 GDP + KLMA 20319 translocate 3  (cytoplasm)

12333. Biding of KLMA_20319-SRPC-SRC to the translocator SEC61C alternative SRCPC and SRC dissociation
   2 H2O + 2 GTP + KLMA 20319 translocate 2 → H+ + 2 phosphate + 2 GDP + KLMA 20319 translocate 3  (cytoplasm)

12334. KLMA_20323_Post_translation_PSTA_sec_RAC_complex
   KLMA 20323 peptide → KLMA 20323 translocate 1  (cytoplasm)

12335. KLMA_20323_Post_translation_PSTA_sec_Ssa1_Ydj1_Snl1_complex
   ATP + H2O + KLMA 20323 translocate 1 → H+ + ADP + phosphate + KLMA 20323 translocate 2  (cytoplasm)

12336. KLMA_20323_Post_translation_PSTA_sec_SEC61SEC63C_complex
   KLMA 20323 translocate 2 → KLMA 20323 translocate 3  (cytoplasm)

12337. KLMA_20326_Post_translation_PSTA_sec_RAC_complex
   KLMA 20326 peptide → KLMA 20326 translocate 1  (cytoplasm)

12338. KLMA_20326_Post_translation_PSTA_sec_Ssa1_Ydj1_Snl1_complex
   ATP + H2O + KLMA 20326 translocate 1 → H+ + ADP + phosphate + KLMA 20326 translocate 2  (cytoplasm)

12339. KLMA_20326_Post_translation_PSTA_sec_SEC61SEC63C_complex
   KLMA 20326 translocate 2 → KLMA 20326 translocate 3  (cytoplasm)

12340. KLMA_20331 folding into c
   KLMA 20331 peptide → KLMA 20331 folding  (cytoplasm)

12341. KLMA_20331 Misfolding
   KLMA 20331 folding → KLMA 20331 misfolding  (cytoplasm)

12342. KLMA_20331 Misfolding
   KLMA 20331 misfolding → KLMA 20331 subunit  (cytoplasm)

12343. r_KLMA_20331_subunit_degradation
   483 ATP + 483 H2O + KLMA 20331 subunit → 483 H+ + 483 ADP + 483 phosphate + 16 L-glycine + 21 L-serine + 34 L-glutamate + 16 L-glutamine + 19 L-aspartate + 22 L-alanine + 19 L-asparagine + 17 L-arginine + 19 L-threonine + 6 L-cysteine + 7 L-tryptophan + 7 L-methionine + 37 L-leucine + 21 L-valine + 9 L-isoleucine + 30 L-lysine + 27 L-proline + 12 L-histidine + 18 L-phenylalanine + 16 L-tyrosine  (cytoplasm)

12344. KLMA_20332 folding into c
   KLMA 20332 peptide → KLMA 20332 folding  (cytoplasm)

12345. KLMA_20332 Misfolding
   KLMA 20332 folding → KLMA 20332 misfolding  (cytoplasm)

12346. KLMA_20332 Misfolding
   KLMA 20332 misfolding → KLMA 20332 subunit  (cytoplasm)

12347. r_KLMA_20332_subunit_degradation
   898 ATP + 898 H2O + KLMA 20332 subunit → 898 H+ + 898 ADP + 898 phosphate + 52 L-glycine + 39 L-serine + 42 L-glutamate + 14 L-glutamine + 51 L-aspartate + 43 L-alanine + 38 L-asparagine + 19 L-arginine + 53 L-threonine + 14 L-cysteine + 6 L-tryptophan + 9 L-methionine + 58 L-leucine + 49 L-valine + 37 L-isoleucine + 50 L-lysine + 38 L-proline + 14 L-histidine + 33 L-phenylalanine + 33 L-tyrosine  (cytoplasm)

12348. KLMA_20333 folding into c
   KLMA 20333 peptide → KLMA 20333 folding  (cytoplasm)

12349. KLMA_20333 Misfolding
   KLMA 20333 folding → KLMA 20333 misfolding  (cytoplasm)

12350. KLMA_20333 Misfolding
   KLMA 20333 misfolding → KLMA 20333 subunit  (cytoplasm)

12351. r_KLMA_20333_subunit_degradation
   657 ATP + 657 H2O + KLMA 20333 subunit → 657 H+ + 657 ADP + 657 phosphate + 36 L-glycine + 38 L-serine + 36 L-glutamate + 16 L-glutamine + 26 L-aspartate + 32 L-alanine + 26 L-asparagine + 13 L-arginine + 26 L-threonine + 13 L-cysteine + 3 L-tryptophan + 10 L-methionine + 50 L-leucine + 37 L-valine + 30 L-isoleucine + 38 L-lysine + 24 L-proline + 7 L-histidine + 25 L-phenylalanine + 21 L-tyrosine  (cytoplasm)

12352. KLMA_20354 folding into c
   KLMA 20354 peptide → KLMA 20354 folding  (cytoplasm)

12353. KLMA_20354 Misfolding
   KLMA 20354 folding → KLMA 20354 misfolding  (cytoplasm)

12354. KLMA_20354 Misfolding
   KLMA 20354 misfolding → KLMA 20354 subunit  (cytoplasm)

12355. r_KLMA_20354_subunit_degradation
   507 ATP + 507 H2O + KLMA 20354 subunit → 507 H+ + 507 ADP + 507 phosphate + 29 L-glycine + 31 L-serine + 21 L-glutamate + 13 L-glutamine + 20 L-aspartate + 44 L-alanine + 20 L-asparagine + 12 L-arginine + 25 L-threonine + 2 L-tryptophan + 4 L-methionine + 39 L-leucine + 30 L-valine + 25 L-isoleucine + 21 L-lysine + 17 L-proline + 14 L-histidine + 13 L-phenylalanine + 11 L-tyrosine  (cytoplasm)

12356. KLMA_20366 signal peptide recognition
   KLMA 20366 peptide → KLMA 20366 translocate 1  (cytoplasm)

12357. KLMA_20366 signal peptide recognition
   KLMA 20366 translocate 1 → KLMA 20366 translocate 2  (cytoplasm)

12358. Biding of KLMA_20366-SRPC-SRC to the translocator SEC61C SRCPC and SRC dissociation
   2 H2O + 2 GTP + KLMA 20366 translocate 2 → H+ + 2 phosphate + 2 GDP + KLMA 20366 translocate 3  (cytoplasm)

12359. Biding of KLMA_20366-SRPC-SRC to the translocator SEC61C alternative SRCPC and SRC dissociation
   2 H2O + 2 GTP + KLMA 20366 translocate 2 → H+ + 2 phosphate + 2 GDP + KLMA 20366 translocate 3  (cytoplasm)

12360. KLMA_20368_Post_translation_PSTA_sec_RAC_complex
   KLMA 20368 peptide → KLMA 20368 translocate 1  (cytoplasm)

12361. KLMA_20368_Post_translation_PSTA_sec_Ssa1_Ydj1_Snl1_complex
   ATP + H2O + KLMA 20368 translocate 1 → H+ + ADP + phosphate + KLMA 20368 translocate 2  (cytoplasm)

12362. KLMA_20368_Post_translation_PSTA_sec_SEC61SEC63C_complex
   KLMA 20368 translocate 2 → KLMA 20368 translocate 3  (cytoplasm)

12363. KLMA_20370 folding into c
   KLMA 20370 peptide → KLMA 20370 folding  (cytoplasm)